Cardiolipin Biosynthesis CL(14:0/18:3(9Z,12Z,15Z)/20:0/22:1(13Z)) (SMP0096906, PW097929)

Organism: Drosophila melanogaster
Category: Metabolite Pathway / Metabolic

Description:
Cardiolipin (CL) is an important component of the inner mitochondrial membrane where it constitutes about 20% of the total lipid composition. It is essential for the optimal function of numerous enzymes that are involved in mitochondrial energy metabolism (Wikipedia). Cardiolipin biosynthesis occurs mainly in the mitochondria, but there also exists an alternative synthesis route for CDP-diacylglycerol that takes place in the endoplasmic reticulum. This second route may supplement this pathway. All membrane-localized enzymes are coloured dark green in the image. First, dihydroxyacetone phosphate (or glycerone phosphate) from glycolysis is used by the cytosolic enzyme glycerol-3-phosphate dehydrogenase [NAD(+)] to synthesize sn-glycerol 3-phosphate. Second, the mitochondrial outer membrane enzyme glycerol-3-phosphate acyltransferase esterifies an acyl-group to the sn-1 position of sn-glycerol 3-phosphate to form 1-acyl-sn-glycerol 3-phosphate (lysophosphatidic acid or LPA). Third, the enzyme 1-acyl-sn-glycerol-3-phosphate acyltransferase converts LPA into phosphatidic acid (PA or 1,2-diacyl-sn-glycerol 3-phosphate) by esterifying an acyl-group to the sn-2 position of the glycerol backbone. PA is then transferred to the inner mitochondrial membrane to continue cardiolipin synthesis. Fourth, magnesium-dependent phosphatidate cytidylyltransferase catalyzes the conversion of PA into CDP-diacylglycerol. Fifth, CDP-diacylglycerol--glycerol-3-phosphate 3-phosphatidyltransferase synthesizes phosphatidylglycerophosphate (PGP). Sixth, phosphatidylglycerophosphatase and protein-tyrosine phosphatase dephosphorylates PGP to form phosphatidylglycerol (PG). Last, cardiolipin synthase catalyzes the synthesis of cardiolipin by transferring a phosphatidyl group from a second CDP-diacylglycerol to PG. It requires a divalent metal cation cofactor.

Steps:
1. NADH + Dihydroxyacetone phosphate + Hydrogen Ion => NAD + Glycerol 3-phosphate; enzyme: Glycerol-3-phosphate dehydrogenase [NAD(+)], cytoplasmic (Gpdh)
2. Tetradecanoyl-CoA + Glycerol 3-phosphate => Coenzyme A + LPA(14:0/0:0); enzyme: BcDNA.GH07066 (mino)
3. alpha-Linolenoyl-CoA + LPA(14:0/0:0) => Coenzyme A + PA(14:0/18:3(9Z,12Z,15Z)); enzyme: 1-acyl-sn-glycerol-3-phosphate acyltransferase (Agpat1)
4. Transport: PA(14:0/18:3(9Z,12Z,15Z)) [Mitochondrial Outer Membrane] => PA(14:0/18:3(9Z,12Z,15Z)) [Mitochondrial Inner Membrane]
5. Cytidine triphosphate + PA(14:0/18:3(9Z,12Z,15Z)) => CDP-DG(14:0/18:3(9Z,12Z,15Z)) + Pyrophosphate; enzyme: Phosphatidate cytidylyltransferase (CdsA-RA); EC 2.7.7.41
6. CDP-DG(14:0/18:3(9Z,12Z,15Z)) + Glycerol 3-phosphate => Cytidine monophosphate + PGP(14:0/18:3(9Z,12Z,15Z)); enzyme: CDP-diacylglycerol--glycerol-3-phosphate 3-phosphatidyltransferase (PL D); EC 2.7.8.5
7. Water + PGP(14:0/18:3(9Z,12Z,15Z)) => PG(14:0/18:3(9Z,12Z,15Z)) + Phosphate; enzyme: Phosphatidylglycerophosphatase and protein-tyrosine phosphatase 1 (PTPMT1)
8. CDP-DG(20:0/22:1(13Z)) + PG(14:0/18:3(9Z,12Z,15Z)) => Cytidine monophosphate + CL(14:0/18:3(9Z,12Z,15Z)/20:0/22:1(13Z)); enzyme: Probable cardiolipin synthase (CMP-forming) (CLS)

Linked pathways:
Glycolysis via Dihydroxyacetone phosphate

Proteins:
Phosphatidate cytidylyltransferase (CdsA-RA, B6IDT4); BcDNA.GH07066 (mino, Q9Y137); 1-acyl-sn-glycerol-3-phosphate acyltransferase (Agpat1, Q9VYJ4); Glycerol-3-phosphate dehydrogenase [NAD(+)], cytoplasmic (Gpdh, Q9VML0); CDP-diacylglycerol--glycerol-3-phosphate 3-phosphatidyltransferase (PL D, Q9VE36); Phosphatidylglycerophosphatase and protein-tyrosine phosphatase 1 (PTPMT1, Q9VCI6); Probable cardiolipin synthase (CMP-forming) (CLS, Q9VBN4)

Metabolites:
CDP-DG(14:0/18:3(9Z,12Z,15Z)); CDP-DG(20:0/22:1(13Z)); CL(14:0/18:3(9Z,12Z,15Z)/20:0/22:1(13Z)); Coenzyme A; Cytidine monophosphate; Cytidine triphosphate; Dihydroxyacetone phosphate; Glycerol 3-phosphate; Hydrogen Ion; LPA(14:0/0:0); NAD; NADH; PA(14:0/18:3(9Z,12Z,15Z)); PG(14:0/18:3(9Z,12Z,15Z)); PGP(14:0/18:3(9Z,12Z,15Z)); Phosphate; Pyrophosphate; Tetradecanoyl-CoA; Water; alpha-Linolenoyl-CoA

References:
PMID 21676256, PMID 22409430, PMID 21985965, PMID 10731132, PMID 12537568, PMID 12537572